One subsystem of Model Exported from COBRA Toolbox (Yu-sysbio/iBag), a genome-scale metabolic model of an organism or community that the file does not name: 89 reactions and 60 genes.

1. R0145, EC 6.4.1.2
   ATP + H2O + CO2 + Acetyl_CoA -> ADP + Phosphate + Malonyl_CoA  (cytoplasm)
   Genes: Bcoa_1871 and Bcoa_1872 and Bcoa_2514 and Bcoa_2515 and Bcoa_2854 and Bcoa_2855

2. Malonyl-CoA:[acyl-carrier-protein] S-malonyltransferase, EC 2.3.1.39
   Malonyl_CoA + ACP <-> CoA + Malonyl_ACP  (cytoplasm)
   Genes: Bcoa_0090

3. Acyl-[acyl-carrier-protein]:malonyl-[acyl-carrier-protein] C-acyltransferase (decarboxylating), EC 2.3.1.179
   Malonyl_ACP + Acetyl_ACP -> CO2 + ACP + Acetoacetyl_ACP  (cytoplasm)
   Genes: Bcoa_0360 or Bcoa_1747

4. (3R)-3-Hydroxybutanoyl-[acyl-carrier protein]:NADP+ oxidoreductase, EC 1.1.1.100
   NADP + (3R)_3_Hydroxybutanoyl_ACP <-> H+ + NADPH + Acetoacetyl_ACP  (cytoplasm)
   Genes: Bcoa_0089 or Bcoa_0241 or Bcoa_3064 or Bcoa_3139 or Bcoa_3332

5. dodecanoyl-[acyl-carrier-protein]:malonyl-[acyl-carrier-protein] C-acyltransferase (decarboxylating), EC 2.3.1.179
   Malonyl_ACP + Dodecanoyl_ACP -> CO2 + ACP + 3_Oxotetradecanoyl_ACP  (cytoplasm)
   Genes: Bcoa_0360 or Bcoa_1747

6. (3R)-3-Hydroxytetradecanoyl-[acyl-carrier-protein]:NADP+ oxidoreductase, EC 1.1.1.100
   NADP + (3R)_3_Hydroxytetradecanoyl_ACP <-> H+ + NADPH + 3_Oxotetradecanoyl_ACP  (cytoplasm)
   Genes: Bcoa_0089 or Bcoa_0241 or Bcoa_3064 or Bcoa_3139 or Bcoa_3332

7. butyryl-[acyl-carrier protein]:malonyl-[acyl-carrier-protein] C-acyltransferase (decarboxylating), EC 2.3.1.179
   Malonyl_ACP + Butyryl_ACP -> CO2 + ACP + 3_Oxohexanoyl_ACP  (cytoplasm)
   Genes: Bcoa_0360 or Bcoa_1747

8. (3R)-3-Hydroxyhexanoyl-[acyl-carrier-protein]:NADP+ oxidoreductase, EC 1.1.1.100
   NADP + D_3_Hydroxyhexanoyl_ACP <-> H+ + NADPH + 3_Oxohexanoyl_ACP  (cytoplasm)
   Genes: Bcoa_0089 or Bcoa_0241 or Bcoa_3064 or Bcoa_3139 or Bcoa_3332

9. hexanoyl-[acyl-carrier protein]:malonyl-[acyl-carrier-protein] C-acyltransferase (decarboxylating), EC 2.3.1.179
   Malonyl_ACP + Hexanoyl_ACP -> CO2 + ACP + 3_Oxooctanoyl_ACP  (cytoplasm)
   Genes: Bcoa_0360 or Bcoa_1747

10. (3R)-3-Hydroxyoctanoyl-[acyl-carrier-protein]:NADP+ oxidoreductase, EC 1.1.1.100
   H+ + NADPH + 3_Oxooctanoyl_ACP <-> NADP + (3R)_3_Hydroxyoctanoyl_ACP  (cytoplasm)
   Genes: Bcoa_0089 or Bcoa_0241 or Bcoa_3064 or Bcoa_3139 or Bcoa_3332

11. (3R)-3-Hydroxybutanoyl-[acyl-carrier-protein] hydro-lyase; (3R)-3-Hydroxyoctanoyl-[acyl-carrier-protein] hydro-lyase, EC 4.2.1.59
   (3R)_3_Hydroxyoctanoyl_ACP -> H2O + trans_Oct_2_enoyl_ACP  (cytoplasm)
   Genes: Bcoa_1472

12. octanoyl-[acp]:NAD+ trans-2-oxidoreductase, EC 1.3.1.9, 1.3.1.10
   NAD + Octanoyl_ACP <-> NADH + H+ + trans_Oct_2_enoyl_ACP  (cytoplasm)
   Genes: Bcoa_0328 or Bcoa_2838

13. Octanoyl-[acyl-carrier protein]:malonyl-[acyl-carrier-protein] C-acyltransferase (decarboxylating), EC 2.3.1.179
   Malonyl_ACP + Octanoyl_ACP -> CO2 + ACP + 3_Oxodecanoyl_ACP  (cytoplasm)
   Genes: Bcoa_0360 or Bcoa_1747

14. (3R)-3-Hydroxydecanoyl-[acyl-carrier-protein]:NADP+ oxidoreductase, EC 1.1.1.100
   NADP + (3R)_3_Hydroxydecanoyl_ACP <-> H+ + NADPH + 3_Oxodecanoyl_ACP  (cytoplasm)
   Genes: Bcoa_0089 or Bcoa_0241 or Bcoa_3064 or Bcoa_3139 or Bcoa_3332

15. Decanoyl-[acyl-carrier protein]:malonyl-[acyl-carrier-protein] C-acyltransferase (decarboxylating), EC 2.3.1.179
   Malonyl_ACP + Decanoyl_ACP -> CO2 + ACP + 3_Oxododecanoyl_ACP  (cytoplasm)
   Genes: Bcoa_0360 or Bcoa_1747

16. (3R)-3-Hydroxydodecanoyl-[acyl-carrier-protein]:NADP+ oxidoreductase, EC 1.1.1.100
   NADP + (R)_3_Hydroxydodecanoyl_ACP <-> H+ + NADPH + 3_Oxododecanoyl_ACP  (cytoplasm)
   Genes: Bcoa_0089 or Bcoa_0241 or Bcoa_3064 or Bcoa_3139 or Bcoa_3332

17. Tetradecanoyl-[acyl-carrier protein]:malonyl-[acyl-carrier-protein] C-acyltransferase (decarboxylating), EC 2.3.1.179
   Malonyl_ACP + Tetradecanoyl_ACP -> CO2 + ACP + 3_Oxohexadecanoyl_ACP  (cytoplasm)
   Genes: Bcoa_0360 or Bcoa_1747

18. (3R)-3-Hydroxypalmitoyl-[acyl-carrier-protein]:NADP+ oxidoreductase, EC 1.1.1.100
   NADP + (3R)_3_Hydroxypalmitoyl_ACP <-> H+ + NADPH + 3_Oxohexadecanoyl_ACP  (cytoplasm)
   Genes: Bcoa_0089 or Bcoa_0241 or Bcoa_3064 or Bcoa_3139 or Bcoa_3332

19. R0175, EC 2.3.1.179
   Malonyl_ACP + Hexadecanoyl_ACP -> CO2 + ACP + 3_Oxostearoyl_ACP  (cytoplasm)
   Genes: Bcoa_0360 or Bcoa_1747

20. R0176, EC 1.1.1.100
   H+ + NADPH + 3_Oxostearoyl_ACP <-> NADP + (R)_3_Hydroxyoctadecanoyl_ACP  (cytoplasm)
   Genes: Bcoa_0089 or Bcoa_0241 or Bcoa_3064 or Bcoa_3139 or Bcoa_3332

21. R0177, EC 4.2.1.59
   (R)_3_Hydroxyoctadecanoyl_ACP -> H2O + (2E)_Octadecenoyl_ACP  (cytoplasm)
   Genes: Bcoa_1472

22. octadecanoyl-[acp]:NAD+ trans-2-oxidoreductase, EC 1.3.1.9, 1.3.1.10
   NADH + H+ + (2E)_Octadecenoyl_ACP <-> NAD + Octadecanoyl_ACP  (cytoplasm)
   Genes: Bcoa_0328 or Bcoa_2838

23. acyl-ACP:sn-glycerol-3-phosphate 1-O-acyltransferase, EC 2.3.1.15
   Glycerol_3_phosphate + 0.0974 Tetradecanoyl_ACP + 0.321 Hexadecanoyl_ACP + 0.57 (2E)_Octadecenoyl_ACP + 0.0116 Octadecanoyl_ACP -> ACP + 1_Acyl_sn_glycerol_3_phosphate  (cytoplasm)
   Genes: Bcoa_0091 or Bcoa_3168

24. 2,3-Dehydroacyl-CoA:1-acyl-sn-glycerol-3-phosphate 2-O-acyltransferase, EC 2.3.1.51
   2_3_Dehydroacyl_CoA + 1_Acyl_sn_glycerol_3_phosphate -> CoA + Phosphatidate  (cytoplasm)
   Genes: Bcoa_3027

25. ATP:1,2-diacylglycerol 3-phosphotransferase, EC 2.7.1.107
   ATP + 1_2_Diacyl_sn_glycerol <-> ADP + Phosphatidate  (cytoplasm)
   Genes: Bcoa_1637

26. CTP:phosphatidate cytidyltransferase, EC 2.7.7.41
   Phosphatidate + CTP -> PPi + CDP_diacylglycerol  (cytoplasm)
   Genes: Bcoa_0023

27. CDP-diacylglycerol:L-serine 3-phosphatidyltransferase, EC 2.7.8.8
   Serine + CDP_diacylglycerol -> CMP + Phosphatidylserine  (cytoplasm)
   Genes: Bcoa_2719

28. CDP-diacylglycerol:sn-glycerol-3-phosphate 3-phosphatidyltransferase, EC 2.7.8.5
   Glycerol_3_phosphate + CDP_diacylglycerol -> CMP + Phosphatidylglycerophosphate  (cytoplasm)
   Genes: Bcoa_3328

29. Phosphatidylglycerophosphate phosphohydrolase, EC 3.1.3.27
   H2O + Phosphatidylglycerophosphate -> Phosphate + Phosphatidylglycerol  (cytoplasm)

30. Phosphatidylglycerol:membrane-derived-oligosaccharide-D-glucose glycerophosphotransferase, EC 2.7.8.20
   1_2_Diacyl_sn_glycerol + Glycerophosphoglycoglycerolipid <-> Phosphatidylglycerol + Diglucosyldiacylglycerol  (cytoplasm)
   Genes: Bcoa_3261

31. R0231, EC 2.7.8.-
   2 Phosphatidylglycerol -> Cardiolipin + Glycerol  (cytoplasm)
   Genes: Bcoa_0488 or Bcoa_1418

32. ATP:glycerol 3-phosphotransferase, EC 2.7.1.30
   ATP + Glycerol -> ADP + Glycerol_3_phosphate  (cytoplasm)
   Genes: Bcoa_0923

33. sn-Glycerol-3-phosphate:NAD+ 2-oxidoreductase, EC 1.1.1.94
   Glycerol_3_phosphate + NADP <-> H+ + Glycerone_phosphate + NADPH  (cytoplasm)
   Genes: Bcoa_2950

34. sn-Glycerol-3-phosphate:NAD+ 2-oxidoreductase, EC 1.1.1.94
   NADH + H+ + Glycerone_phosphate -> Glycerol_3_phosphate + NAD  (cytoplasm)
   Genes: Bcoa_2950 Closed in the default model.

35. CTP:sn-glycerol-3-phosphate cytidylyltransferase, EC 2.7.7.39
   Glycerol_3_phosphate + CTP <-> PPi + CDPglycerol  (cytoplasm)
   Genes: Bcoa_0458

36. 2,3-Dehydroacyl-CoA:sn-glycerol-3-phosphate O-acyltransferase, EC 2.3.1.15
   Glycerol_3_phosphate + 2_3_Dehydroacyl_CoA -> CoA + 1_Acyl_sn_glycerol_3_phosphate  (cytoplasm)
   Genes: Bcoa_0091 or Bcoa_3168

37. acyl-ACP:1-acyl-sn-glycerol-3-phosphate 2-O-acyltransferase, EC 2.3.1.51
   0.1948 Tetradecanoyl_ACP + 0.642 Hexadecanoyl_ACP + 1.14 (2E)_Octadecenoyl_ACP + 0.0232 Octadecanoyl_ACP + 1_Acyl_sn_glycerol_3_phosphate -> 2 ACP + Phosphatidate  (cytoplasm)
   Genes: Bcoa_3027

38. Glycerol:NAD+ oxidoreductase, EC 1.1.1.6
   NAD + Glycerol <-> NADH + H+ + Glycerone  (cytoplasm)
   Genes: Bcoa_1919 or Bcoa_0993

39. ATP:glycerone phosphotransferase, EC 2.7.1.29
   ATP + Glycerone -> ADP + Glycerone_phosphate  (cytoplasm)
   Genes: Bcoa_1902 and Bcoa_1903

40. acetyl-CoA:malonyl-[acyl-carrier protein] C-acetyltransferase (decarboxylating), EC 2.3.1.180
   Acetyl_CoA + Malonyl_ACP -> CO2 + CoA + Acetoacetyl_ACP  (cytoplasm)
   Genes: Bcoa_0361 or Bcoa_2013

41. (3R)-3-Hydroxybutanoyl-[acyl-carrier-protein] hydro-lyase, EC 4.2.1.59
   (3R)_3_Hydroxybutanoyl_ACP -> H2O + But_2_enoyl_ACP  (cytoplasm)
   Genes: Bcoa_1472

42. butyryl-[acp]:NAD+ trans-2-oxidoreductase, EC 1.3.1.9, 1.3.1.10
   NAD + Butyryl_ACP <-> NADH + H+ + But_2_enoyl_ACP  (cytoplasm)
   Genes: Bcoa_0328 or Bcoa_2838

43. (3R)-3-Hydroxybutanoyl-[acyl-carrier-protein] hydro-lyase, EC 4.2.1.59
   (3R)_3_Hydroxydecanoyl_ACP -> H2O + trans_Dec_2_enoyl_ACP  (cytoplasm)
   Genes: Bcoa_1472

44. decanoyl-[acp]:NAD+ trans-2-oxidoreductase, EC 1.3.1.9, 1.3.1.10
   NAD + Decanoyl_ACP <-> NADH + H+ + trans_Dec_2_enoyl_ACP  (cytoplasm)
   Genes: Bcoa_0328 or Bcoa_2838

45. (3R)-3-hydroxypalmitoyl-[acyl-carrier-protein] hydro-lyase, EC 4.2.1.59
   (3R)_3_Hydroxypalmitoyl_ACP -> H2O + trans_Hexadec_2_enoyl_ACP  (cytoplasm)
   Genes: Bcoa_1472

46. hexadecanoyl-[acp]:NAD+ trans-2-oxidoreductase, EC 1.3.1.9, 1.3.1.10
   NAD + Hexadecanoyl_ACP <-> NADH + H+ + trans_Hexadec_2_enoyl_ACP  (cytoplasm)
   Genes: Bcoa_0328 or Bcoa_2838

47. (3R)-3-Hydroxypalmitoyl-[acyl-carrier-protein] hydro-lyase, EC 4.2.1.59
   (3R)_3_Hydroxytetradecanoyl_ACP -> H2O + trans_Tetradec_2_enoyl_ACP  (cytoplasm)
   Genes: Bcoa_1472

48. tetradecanoyl-[acp]:NAD+ trans-2-oxidoreductase, EC 1.3.1.9, 1.3.1.10
   NAD + Tetradecanoyl_ACP <-> NADH + H+ + trans_Tetradec_2_enoyl_ACP  (cytoplasm)
   Genes: Bcoa_0328 or Bcoa_2838

49. dodecanoyl-[acp]:NAD+ trans-2-oxidoreductase, EC 1.3.1.9, 1.3.1.10
   NAD + Dodecanoyl_ACP <-> NADH + H+ + trans_Dodec_2_enoyl_ACP  (cytoplasm)
   Genes: Bcoa_0328 or Bcoa_2838

50. (3R)-3-Hydroxybutanoyl-[acyl-carrier-protein] hydro-lyase, EC 4.2.1.59
   D_3_Hydroxyhexanoyl_ACP -> H2O + trans_Hex_2_enoyl_ACP  (cytoplasm)
   Genes: Bcoa_1472

51. hexanoyl-[acp]:NAD+ trans-2-oxidoreductase, EC 1.3.1.9, 1.3.1.10
   NAD + Hexanoyl_ACP <-> NADH + H+ + trans_Hex_2_enoyl_ACP  (cytoplasm)
   Genes: Bcoa_0328 or Bcoa_2838

52. (3R)-3-Hydroxybutanoyl-[acyl-carrier-protein] hydro-lyase, EC 4.2.1.59
   (R)_3_Hydroxydodecanoyl_ACP -> H2O + trans_Dodec_2_enoyl_ACP  (cytoplasm)
   Genes: Bcoa_1472

53. Octanoyl-CoA:acetyl-CoA C-acyltransferase, EC 2.3.1.16
   Acetyl_CoA + Octanoyl_CoA <-> CoA + 3_Oxodecanoyl_CoA  (cytoplasm)
   Genes: Bcoa_3100 or Bcoa_2269

54. (S)-Hydroxydecanoyl-CoA:NAD+ oxidoreductase, EC 1.1.1.35
   NAD + (S)_Hydroxydecanoyl_CoA <-> NADH + H+ + 3_Oxodecanoyl_CoA  (cytoplasm)
   Genes: Bcoa_2268

55. Lauroyl-CoA:acetyl-CoA C-acyltransferase, EC 2.3.1.16
   Acetyl_CoA + Lauroyl_CoA <-> CoA + 3_Oxotetradecanoyl_CoA  (cytoplasm)
   Genes: Bcoa_3100 or Bcoa_2269

56. (S)-3-Hydroxytetradecanoyl-CoA:NAD+ oxidoreductase, EC 1.1.1.35
   NAD + (S)_3_Hydroxytetradecanoyl_CoA <-> NADH + H+ + 3_Oxotetradecanoyl_CoA  (cytoplasm)
   Genes: Bcoa_2268

57. (S)-3-Hydroxyhexadecanoyl-CoA:NAD+ oxidoreductase, EC 1.1.1.35
   NAD + (S)_3_Hydroxyhexadecanoyl_CoA <-> NADH + H+ + 3_Oxopalmitoyl_CoA  (cytoplasm)
   Genes: Bcoa_2268

58. myristoyl-CoA:acetylCoA C-myristoyltransferase, EC 2.3.1.16
   Acetyl_CoA + Tetradecanoyl_CoA <-> CoA + 3_Oxopalmitoyl_CoA  (cytoplasm)
   Genes: Bcoa_2269 or Bcoa_3100

59. (S)-3-Hydroxydodecanoyl-CoA:NAD+ oxidoreductase, EC 1.1.1.35
   NAD + (S)_3_Hydroxydodecanoyl_CoA <-> NADH + H+ + 3_Oxododecanoyl_CoA  (cytoplasm)
   Genes: Bcoa_2268

60. Decanoyl-CoA:acetyl-CoA C-acyltransferase, EC 2.3.1.16
   Acetyl_CoA + Decanoyl_CoA <-> CoA + 3_Oxododecanoyl_CoA  (cytoplasm)
   Genes: Bcoa_3100 or Bcoa_2269

61. Hexanoyl-CoA:acetyl-CoA C-acyltransferase, EC 2.3.1.16
   Acetyl_CoA + Hexanoyl_CoA <-> CoA + 3_Oxooctanoyl_CoA  (cytoplasm)
   Genes: Bcoa_3100 or Bcoa_2269

62. (S)-hydroxyoctanoyl-CoA:NAD+ oxidoreductase, EC 1.1.1.35
   NAD + (S)_3_Hydroxyoctanoyl_CoA <-> NADH + H+ + 3_Oxooctanoyl_CoA  (cytoplasm)
   Genes: Bcoa_2268

63. (S)-Hydroxyhexanoyl-CoA:NAD+ oxidoreductase, EC 1.1.1.35
   NAD + (S)_Hydroxyhexanoyl_CoA <-> NADH + H+ + 3_Oxohexanoyl_CoA  (cytoplasm)
   Genes: Bcoa_2268

64. butanoyl-CoA:acetyl-CoA C-butanoyltransferase, EC 2.3.1.16, 2.3.1.9
   Acetyl_CoA + Butanoyl_CoA <-> CoA + 3_Oxohexanoyl_CoA  (cytoplasm)
   Genes: Bcoa_1059 or Bcoa_1580 or Bcoa_1420 or Bcoa_2269 or Bcoa_3100

65. ethanol:NAD+ oxidoreductase, EC 1.1.1.1
   NADH + H+ + Acetaldehyde <-> NAD + Ethanol  (cytoplasm)
   Genes: Bcoa_0619 or Bcoa_0855 or Bcoa_1666 or Bcoa_2165 or Bcoa_2597

66. butanoyl-CoA:electron-transfer flavoprotein 2,3-oxidoreductase, EC 1.3.8.7
   FAD + Butanoyl_CoA <-> FADH2 + Crotonoyl_CoA  (cytoplasm)
   Genes: Bcoa_1013

67. (S)-3-hydroxybutanoyl-CoA hydro-lyase, EC 4.2.1.17
   H2O + Crotonoyl_CoA <-> (S)_3_Hydroxybutanoyl_CoA  (cytoplasm)
   Genes: Bcoa_2578

68. (S)-3-Hydroxybutanoyl-CoA:NAD+ oxidoreductase, EC 1.1.1.35
   NAD + (S)_3_Hydroxybutanoyl_CoA <-> NADH + H+ + Acetoacetyl_CoA  (cytoplasm)
   Genes: Bcoa_2268

69. Hexadecanoic_acid:CoA ligase (AMP-forming), EC 6.2.1.3
   ATP + CoA + Hexadecanoic_acid -> AMP + PPi + Palmitoyl_CoA  (cytoplasm)
   Genes: Bcoa_0389 or Bcoa_0728 or Bcoa_1011 or Bcoa_2576 or Bcoa_3099

70. palmitoyl-CoA:electron-transfer flavoprotein 2,3-oxidoreductase, EC 1.3.8.7
   FAD + Palmitoyl_CoA <-> FADH2 + trans_Hexadec_2_enoyl_CoA  (cytoplasm)
   Genes: Bcoa_1013

71. (S)-3-Hydroxyhexadecanoyl-CoA hydro-lyase, EC 4.2.1.17
   (S)_3_Hydroxyhexadecanoyl_CoA <-> H2O + trans_Hexadec_2_enoyl_CoA  (cytoplasm)
   Genes: Bcoa_2578

72. octanoyl-CoA:electron-transfer flavoprotein 2-oxidoreductase, EC 1.3.8.7
   FAD + Octanoyl_CoA <-> FADH2 + trans_Oct_2_enoyl_CoA  (cytoplasm)
   Genes: Bcoa_1013

73. (S)-Hydroxyoctanoyl-CoA hydro-lyase, EC 4.2.1.17
   (S)_3_Hydroxyoctanoyl_CoA <-> H2O + trans_Oct_2_enoyl_CoA  (cytoplasm)
   Genes: Bcoa_2578

74. lauroyl-CoA:electron-transfer flavoprotein 2,3-oxidoreductase, EC 1.3.8.7
   FAD + Lauroyl_CoA <-> FADH2 + 2_trans_Dodecenoyl_CoA  (cytoplasm)
   Genes: Bcoa_1013

75. (S)-3-Hydroxydodecanoyl-CoA hydro-lyase, EC 4.2.1.17
   (S)_3_Hydroxydodecanoyl_CoA <-> H2O + 2_trans_Dodecenoyl_CoA  (cytoplasm)
   Genes: Bcoa_2578

76. tetradecanoyl-CoA:electron-transfer flavoprotein 2,3-oxidoreductase, EC 1.3.8.7
   FAD + Tetradecanoyl_CoA <-> FADH2 + trans_Tetradec_2_enoyl_CoA  (cytoplasm)
   Genes: Bcoa_1013

77. (S)-3-Hydroxytetradecanoyl-CoA hydro-lyase, EC 4.2.1.17
   (S)_3_Hydroxytetradecanoyl_CoA <-> H2O + trans_Tetradec_2_enoyl_CoA  (cytoplasm)
   Genes: Bcoa_2578

78. (S)-Hydroxydecanoyl-CoA hydro-lyase, EC 4.2.1.17
   (S)_Hydroxydecanoyl_CoA <-> H2O + trans_Dec_2_enoyl_CoA  (cytoplasm)
   Genes: Bcoa_2578

79. decanoyl-CoA:electron-transfer flavoprotein 2,3-oxidoreductase, EC 1.3.8.7
   FAD + Decanoyl_CoA <-> FADH2 + trans_Dec_2_enoyl_CoA  (cytoplasm)
   Genes: Bcoa_1013

80. (S)-Hydroxyhexanoyl-CoA hydro-lyase, EC 4.2.1.17
   (S)_Hydroxyhexanoyl_CoA <-> H2O + trans_Hex_2_enoyl_CoA  (cytoplasm)
   Genes: Bcoa_2578

81. hexanoyl-CoA:electron-transfer flavoprotein 2,3-oxidoreductase, EC 1.3.8.7
   FAD + Hexanoyl_CoA <-> FADH2 + trans_Hex_2_enoyl_CoA  (cytoplasm)
   Genes: Bcoa_1013

82. D-Glyceraldehyde:NAD+ oxidoreductase, EC 1.2.1.3
   H2O + NAD + D_Glyceraldehyde -> NADH + H+ + Glycerate  (cytoplasm)
   Genes: Bcoa_2072 or Bcoa_2334 or Bcoa_3250

83. UDP-alpha-D-glucose:1,2-diacyl-sn-glycerol 3-beta-D-glucosyltransferase, EC 2.4.1.315
   1_2_Diacyl_sn_glycerol + UDP_glucose -> Monoglucosyldiacylglycerol + UDP  (cytoplasm)
   Genes: Bcoa_2253

84. UDP-alpha-D-glucose:1,2-diacyl-3-O-(beta-D-glucopyranosyl)-sn-glycerol 6-glucosyltransferase, EC 2.4.1.315
   Monoglucosyldiacylglycerol + UDP_glucose -> Diglucosyldiacylglycerol + UDP  (cytoplasm)
   Genes: Bcoa_2253

85. phosphatidylcholine acylhydrolase, EC 3.1.1.5
   2 H2O + H+ + Phosphatidylcholine <-> Glycerophosphocholine + 2 Fatty_acid  (cytoplasm)
   Genes: Bcoa_2421

86. 1-Acyl-sn-glycero-3-phosphocholine acylhydrolase, EC 3.1.1.5
   H2O + 1_Acyl_sn_glycero_3_phosphocholine <-> Glycerophosphocholine + Fatty_acid  (cytoplasm)
   Genes: Bcoa_2421

87. sn-Glycero-3-phosphocholine glycerophosphohydrolase, EC 3.1.4.46
   H2O + Glycerophosphocholine -> Glycerol_3_phosphate + Choline  (cytoplasm)
   Genes: Bcoa_2869

88. 1-Acyl-sn-glycero-3-phosphoethanolamine aldehydohydrolase, EC 3.1.1.5
   H2O + 1_Acyl_sn_glycero_3_phosphoethanolamine -> Fatty_acid + Glycerophosphoethanolamine  (cytoplasm)
   Genes: Bcoa_2421

89. sn-Glycero-3-phosphoethanolamine glycerophosphohydrolase, EC 3.1.4.46
   H2O + Glycerophosphoethanolamine -> Glycerol_3_phosphate + Ethanolamine  (cytoplasm)
   Genes: Bcoa_2869

Subsystem: 3. Lipid metabolism